A KEGG organism pathway
Organism: Prosthecochloris sp. GSB1 (Prokaryotes > Bacteria > Chlorobiota > Prosthecochloris)
Genes are placed on KEGG's reference pathway by orthology. The organism may not use every step.

Reaction sequence 1:
1) IMP => Xanthosine 5'-phosphate. IMP + NAD+ + H2O <=> Xanthosine 5'-phosphate + NADH + H+ (R01130, EC 1.1.1.205). Catalysed by IMP dehydrogenase: CHL67_04255.
2) Xanthosine 5'-phosphate => GMP. ATP + Xanthosine 5'-phosphate + Ammonia <=> AMP + Diphosphate + GMP (R01230, EC 6.3.5.2). Catalysed by GMP synthase (glutamine-hydrolysing): CHL67_01660. Alternatively: ATP + Xanthosine 5'-phosphate + L-Glutamine + H2O <=> AMP + Diphosphate + GMP + L-Glutamate (R01231, EC 6.3.5.2). Catalysed by GMP synthase (glutamine-hydrolysing): CHL67_01660.
3) GMP <=> GDP. ATP + GMP <=> ADP + GDP (R00332, EC 2.7.4.8). Catalysed by guanylate kinase: CHL67_02080.
4) GDP <=> GTP. ATP + GDP <=> ADP + GTP (R00330, EC 2.7.4.6). Catalysed by nucleoside-diphosphate kinase: CHL67_10580.

Reaction sequence 2:
1) UMP <=> UDP. ATP + UMP <=> ADP + UDP (R00158, EC 2.7.4.22). Catalysed by uridylate kinase: CHL67_09640.
2) UDP <=> UTP. ATP + UDP <=> ADP + UTP (R00156, EC 2.7.4.6). Catalysed by nucleoside-diphosphate kinase: CHL67_10580.
3) UTP => CTP. ATP + UTP + Ammonia <=> ADP + Orthophosphate + CTP (R00571, EC 6.3.4.2). Catalysed by CTP synthase: CHL67_00615. Alternatively: ATP + UTP + L-Glutamine + H2O <=> ADP + Orthophosphate + CTP + L-Glutamate (R00573, EC 6.3.4.2). Catalysed by CTP synthase: CHL67_00615.
4) CTP <=> CDP. ATP + CDP <=> ADP + CTP (R00570, EC 2.7.4.6). Catalysed by nucleoside-diphosphate kinase: CHL67_10580.

Reaction sequence 3:
1) IMP => N6-(1,2-Dicarboxyethyl)-AMP. GTP + IMP + L-Aspartate <=> GDP + Orthophosphate + N6-(1,2-Dicarboxyethyl)-AMP (R01135, EC 6.3.4.4). Catalysed by adenylosuccinate synthase: CHL67_10710.
2) N6-(1,2-Dicarboxyethyl)-AMP => AMP. N6-(1,2-Dicarboxyethyl)-AMP <=> Fumarate + AMP (R01083, EC 4.3.2.2). Catalysed by adenylosuccinate lyase: CHL67_04890.
3) AMP <=> ADP. ATP + AMP <=> 2 ADP (R00127, EC 2.7.4.3). Catalysed by adenylate kinase: CHL67_05515.
4) ADP <=> ATP. ATP + NDP <=> ADP + Nucleoside triphosphate (R00331, EC 2.7.4.6). Catalysed by nucleoside-diphosphate kinase: CHL67_10580.

Reaction sequence 4:
1) ADP => dADP. dADP + Thioredoxin disulfide + H2O <=> Thioredoxin + ADP (R02017, EC 1.17.4.1). Catalysed by ribonucleoside-diphosphate reductase alpha chain: CHL67_03110.
2) dADP <=> dATP. ATP + dADP <=> ADP + dATP (R01137, EC 2.7.4.6). Catalysed by nucleoside-diphosphate kinase: CHL67_10580.
3) New starting compound: GDP => dGDP. dGDP + Thioredoxin disulfide + H2O <=> GDP + Thioredoxin (R02019, EC 1.17.4.1). Catalysed by ribonucleoside-diphosphate reductase alpha chain: CHL67_03110.
4) dGDP <=> dGTP. ATP + dGDP <=> ADP + dGTP (R01857, EC 2.7.4.6). Catalysed by nucleoside-diphosphate kinase: CHL67_10580.
5) New starting compound: CDP => dCDP. dCDP + Thioredoxin disulfide + H2O <=> Thioredoxin + CDP (R02024, EC 1.17.4.1). Catalysed by ribonucleoside-diphosphate reductase alpha chain: CHL67_03110.
6) dCDP <=> dCTP. ATP + dCDP <=> ADP + dCTP (R02326, EC 2.7.4.6). Catalysed by nucleoside-diphosphate kinase: CHL67_10580.
7) New starting compound: UDP <=> dUDP. dUDP + Thioredoxin disulfide + H2O <=> Thioredoxin + UDP (R02018, EC 1.17.4.1). Catalysed by ribonucleoside-diphosphate reductase alpha chain: CHL67_03110.
8) dUDP <=> dUTP. ATP + dUDP <=> ADP + dUTP (R02331, EC 2.7.4.6). Catalysed by nucleoside-diphosphate kinase: CHL67_10580.

Reaction sequence 5:
1) UDP <=> dUDP. Reaction R02018 (CHL67_03110), as in step 7 of reaction sequence 4.
2) dUDP <=> dUTP. Reaction R02331 (CHL67_10580), as in step 8 of reaction sequence 4.
3) dUTP => dUMP. dUTP + H2O <=> dUMP + Diphosphate (R02100, EC 3.6.1.23). Catalysed by dUTP diphosphatase: CHL67_03630.
4) dUMP => dTMP. 5,10-Methylenetetrahydrofolate + dUMP + NADPH + H+ <=> Tetrahydrofolate + dTMP + NADP+ (R06613, EC 2.1.1.148). Catalysed by thymidylate synthase (FAD): CHL67_09785.
5) dTMP => dTDP. ATP + dTMP <=> ADP + dTDP (R02094, EC 2.7.4.9). Catalysed by dTMP kinase: tmk (CHL67_04145).
6) dTDP <=> dTTP. ATP + dTDP <=> ADP + dTTP (R02093, EC 2.7.4.6). Catalysed by nucleoside-diphosphate kinase: CHL67_10580.

Reaction sequence 6 (genes listed for only part of it):
1) AMP => IMP. Reaction R00181. No gene is listed for this step.
2) IMP => Inosine. IMP + H2O <=> Inosine + Orthophosphate (R01126, EC 3.1.3.5). Catalysed by 5'/3'-nucleotidase: CHL67_09800.
3) From the substrate of step 1: AMP => Adenosine. AMP + H2O <=> Adenosine + Orthophosphate (R00183, EC 3.1.3.5). Catalysed by 5'/3'-nucleotidase: CHL67_09800.
4) Adenosine => Inosine. Adenosine + H2O <=> Inosine + Ammonia (R01560, EC 3.5.4.4). Catalysed by purine-nucleoside/S-methyl-5'-thioadenosine phosphorylase / adenosine deaminase: CHL67_11630.
5) Inosine <=> Hypoxanthine. Inosine + Orthophosphate <=> Hypoxanthine + alpha-D-Ribose 1-phosphate (R01863, EC 2.4.2.1). Catalysed by purine-nucleoside phosphorylase: CHL67_08065; purine-nucleoside/S-methyl-5'-thioadenosine phosphorylase / adenosine deaminase: CHL67_11630.
6) Hypoxanthine => Xanthine. Reaction R01768 or R01769. No gene is listed for this step.
7) Xanthine => Urate. Reaction R02103 or R02107. No gene is listed for this step.

Reaction sequence 7 (genes listed for only part of it):
1) GMP => Guanosine. GMP + H2O <=> Guanosine + Orthophosphate (R01227, EC 3.1.3.5). Catalysed by 5'/3'-nucleotidase: CHL67_09800.
2) Guanosine <=> Guanine. Guanosine + Orthophosphate <=> Guanine + alpha-D-Ribose 1-phosphate (R02147, EC 2.4.2.1). Catalysed by purine-nucleoside phosphorylase: CHL67_08065; purine-nucleoside/S-methyl-5'-thioadenosine phosphorylase / adenosine deaminase: CHL67_11630.
3) Guanine => Xanthine. Reaction R01676. No gene is listed for this step.
4) Xanthine => Urate. Reaction R02103 or R02107. No gene is listed for this step.

Further reactions:
* Adenine <=> AMP. AMP + Diphosphate <=> Adenine + 5-Phospho-alpha-D-ribose 1-diphosphate (R00190, EC 2.4.2.7). Catalysed by adenine phosphoribosyltransferase: CHL67_02375.
* Adenine => Hypoxanthine. Adenine + H2O <=> Hypoxanthine + Ammonia (R01244, EC 3.5.4.2). Catalysed by adenine deaminase: CHL67_07870.
* Hypoxanthine => IMP. IMP + Diphosphate <=> Hypoxanthine + 5-Phospho-alpha-D-ribose 1-diphosphate (R01132, EC 2.4.2.8). Catalysed by hypoxanthine phosphoribosyltransferase: hpt (CHL67_07875).
* dGMP => Deoxyguanosine. dGMP + H2O <=> Deoxyguanosine + Orthophosphate (R01968, EC 3.1.3.5). Catalysed by 5'/3'-nucleotidase: CHL67_09800.
* Deoxyguanosine <=> Guanine. Deoxyguanosine + Orthophosphate <=> Guanine + 2-Deoxy-D-ribose 1-phosphate (R01969, EC 2.4.2.1). Catalysed by purine-nucleoside phosphorylase: CHL67_08065.
* Guanine => GMP. GMP + Diphosphate <=> Guanine + 5-Phospho-alpha-D-ribose 1-diphosphate (R01229, EC 2.4.2.8). Catalysed by hypoxanthine phosphoribosyltransferase: hpt.
* dGMP <=> dGDP. ATP + dGMP <=> ADP + dGDP (R02090, EC 2.7.4.8). Catalysed by guanylate kinase: CHL67_02080.
* UMP => Uridine. UMP + H2O <=> Uridine + Orthophosphate (R00963, EC 3.1.3.5). Catalysed by 5'/3'-nucleotidase: CHL67_09800.
* CMP => Cytidine. CMP + H2O <=> Cytidine + Orthophosphate (R00511, EC 3.1.3.5). Catalysed by 5'/3'-nucleotidase: CHL67_09800.
* CMP <=> CDP. ATP + CMP <=> ADP + CDP (R00512, EC 2.7.4.25). Catalysed by CMP/dCMP kinase: CHL67_02345.
* dCMP => dUMP. dCMP + H2O <=> dUMP + Ammonia (R01663, EC 3.5.4.12). Catalysed by dCMP deaminase: CHL67_07165.
* dUMP => dUDP. ATP + dUMP <=> ADP + dUDP (R02098, EC 2.7.4.9). Catalysed by dTMP kinase: tmk.
* dUMP => Deoxyuridine. dUMP + H2O <=> Deoxyuridine + Orthophosphate (R02102, EC 3.1.3.5). Catalysed by 5'/3'-nucleotidase: CHL67_09800.
* dCMP => Deoxycytidine. dCMP + H2O <=> Deoxycytidine + Orthophosphate (R01664, EC 3.1.3.5). Catalysed by 5'/3'-nucleotidase: CHL67_09800.
* dCMP <=> dCDP. ATP + dCMP <=> ADP + dCDP (R01665, EC 2.7.4.25). Catalysed by CMP/dCMP kinase: CHL67_02345.
* dTMP => Thymidine. dTMP + H2O <=> Thymidine + Orthophosphate (R01569, EC 3.1.3.5). Catalysed by 5'/3'-nucleotidase: CHL67_09800.
* dTTP => dTMP. dTTP + H2O <=> dTMP + Diphosphate (R11323, EC 3.6.1.-). Catalysed by nucleoside triphosphate pyrophosphatase: maf (CHL67_04670).
* Adenosine <=> Adenine. Adenosine + Orthophosphate <=> Adenine + alpha-D-Ribose 1-phosphate (R01561, EC 2.4.2.1). Catalysed by purine-nucleoside phosphorylase: CHL67_08065; purine-nucleoside/S-methyl-5'-thioadenosine phosphorylase / adenosine deaminase: CHL67_11630.
* Xanthine => Xanthosine 5'-phosphate. Xanthosine 5'-phosphate + Diphosphate <=> Xanthine + 5-Phospho-alpha-D-ribose 1-diphosphate (R02142, EC 2.4.2.8). Catalysed by hypoxanthine phosphoribosyltransferase: hpt.
* Xanthosine 5'-phosphate => Xanthosine. Xanthosine 5'-phosphate + H2O <=> Xanthosine + Orthophosphate (R02719, EC 3.1.3.5). Catalysed by 5'/3'-nucleotidase: CHL67_09800.
* Xanthosine <=> Xanthine. Xanthosine + Orthophosphate <=> Xanthine + alpha-D-Ribose 1-phosphate (R02297, EC 2.4.2.1). Catalysed by purine-nucleoside phosphorylase: CHL67_08065.
* ATP => dATP. ATP + Formate <=> dATP + CO2 + H2O (R11634, EC 1.1.98.6). Catalysed by ribonucleoside-triphosphate reductase (formate): CHL67_06705.
* GTP => dGTP. GTP + Formate <=> dGTP + CO2 + H2O (R11633, EC 1.1.98.6). Catalysed by ribonucleoside-triphosphate reductase (formate): CHL67_06705.
* UTP => UMP. UTP + H2O <=> UMP + Diphosphate (R00662, EC 3.6.1.-). Catalysed by nucleoside triphosphate pyrophosphatase: maf.
* UTP => dUTP. UTP + Formate <=> dUTP + CO2 + H2O (R11635, EC 1.1.98.6). Catalysed by ribonucleoside-triphosphate reductase (formate): CHL67_06705.
* CTP => CMP. CTP + H2O <=> CMP + Diphosphate (R00515, EC 3.6.1.-). Catalysed by nucleoside triphosphate pyrophosphatase: maf.
* CTP => dCTP. CTP + Formate <=> dCTP + CO2 + H2O (R11636, EC 1.1.98.6). Catalysed by ribonucleoside-triphosphate reductase (formate): CHL67_06705.
* XTP => Xanthosine 5'-phosphate. XTP + H2O <=> Xanthosine 5'-phosphate + Diphosphate (R02720, EC 3.6.1.66). Catalysed by XTP/dITP diphosphohydrolase: rdgB (CHL67_02780).
* dIDP <=> dITP. ATP + dIDP <=> ADP + dITP (R03530, EC 2.7.4.6). Catalysed by nucleoside-diphosphate kinase: CHL67_10580.
* dITP => 2'-Deoxyinosine 5'-phosphate. dITP + H2O <=> 2'-Deoxyinosine 5'-phosphate + Diphosphate (R03531, EC 3.6.1.66). Catalysed by XTP/dITP diphosphohydrolase: rdgB.
* 2'-Deoxyinosine 5'-phosphate => Deoxyinosine. 2'-Deoxyinosine 5'-phosphate + H2O <=> Deoxyinosine + Orthophosphate (R12958, EC 3.1.3.5). Catalysed by 5'/3'-nucleotidase: CHL67_09800.
* Deoxyinosine <=> Hypoxanthine. Deoxyinosine + Orthophosphate <=> Hypoxanthine + 2-Deoxy-D-ribose 1-phosphate (R02748, EC 2.4.2.1). Catalysed by purine-nucleoside phosphorylase: CHL67_08065.
* IDP <=> ITP. ATP + IDP <=> ADP + ITP (R00722, EC 2.7.4.6). Catalysed by nucleoside-diphosphate kinase: CHL67_10580.
* dAMP <=> dADP. ATP + dAMP <=> ADP + dADP (R01547, EC 2.7.4.3). Catalysed by adenylate kinase: CHL67_05515.
* dAMP => Deoxyadenosine. dAMP + H2O <=> Deoxyadenosine + Orthophosphate (R02088, EC 3.1.3.5). Catalysed by 5'/3'-nucleotidase: CHL67_09800.
* Deoxyadenosine <=> Adenine. Deoxyadenosine + Orthophosphate <=> Adenine + 2-Deoxy-D-ribose 1-phosphate (R02557, EC 2.4.2.1). Catalysed by purine-nucleoside phosphorylase: CHL67_08065.

This pathway is Nucleotide metabolism - Prosthecochloris sp. GSB1.
KEGG pathway pros01232
Class: Pathway map

Modules complete in this genome:
* Adenine ribonucleotide biosynthesis, IMP => ADP,ATP (M00049)
* Guanine ribonucleotide biosynthesis, IMP => GDP,GTP (M00050)
* Pyrimidine ribonucleotide biosynthesis, UMP => UDP/UTP,CDP/CTP (M00052)
